sucrose degradation IV (sucrose phosphorylase) in an organism or community that the file does not name
Subsystem of IAI1 (AuReMe/MeneVal), a genome-scale metabolic model of an organism or community that the file does not name. It holds 4 reactions and 6 genes.

- sucrose + phosphate -> α-D-glucopyranose 1-phosphate + β-D-fructofuranose in the cytosol. disaccharide glucosyltransferase, encoded by ECIAI1_1334.
- β-D-fructofuranose + ATP -> H+ + β-D-fructofuranose 6-phosphate + ADP in the cytosol. manno(fructo)kinase, encoded by (ECIAI1_2427) or (ECIAI1_0394).
- D-glucopyranose 6-phosphate <-> β-D-fructofuranose 6-phosphate in the cytosol. glucosephosphate isomerase, encoded by ECIAI1_4250.
- α-D-glucopyranose 1-phosphate <-> D-glucopyranose 6-phosphate in the cytosol. phosphoglucomutase, encoded by (ECIAI1_0667) or (ECIAI1_3324).

Genes: ECIAI1_2427, ECIAI1_0394, ECIAI1_4250, ECIAI1_0667, ECIAI1_3324, ECIAI1_1334